Pathway: Biosynthesis of nucleotide sugars - Candidatus Planktophila limnetica
KEGG pathway plim01250
Organism: Candidatus Planktophila limnetica (Prokaryotes > Bacteria > Actinomycetota > Planktophila)
The steps and any description are KEGG's general ones. This genome's genes are matched to them by orthology.
Class: Pathway map

UDP-MurNAc biosynthesis, Fru-6P => UDP-MurNAc (module M00995, complete in this genome):
1. D-Fructose 6-phosphate => D-Glucosamine 6-phosphate. L-Glutamine + D-Fructose 6-phosphate <=> L-Glutamate + D-Glucosamine 6-phosphate (R00768, EC 2.6.1.16). Catalysed by glutamine---fructose-6-phosphate transaminase (isomerizing): PHILAsVB114_01375.
2. D-Glucosamine 6-phosphate => alpha-D-Glucosamine 1-phosphate. alpha-D-Glucosamine 1-phosphate <=> D-Glucosamine 6-phosphate (R02060, EC 5.4.2.10). Catalysed by phosphoglucosamine mutase: PHILAsVB114_01370.
3. alpha-D-Glucosamine 1-phosphate => N-Acetyl-alpha-D-glucosamine 1-phosphate. Acetyl-CoA + alpha-D-Glucosamine 1-phosphate <=> CoA + N-Acetyl-alpha-D-glucosamine 1-phosphate (R05332, EC 2.3.1.157). Catalysed by bifunctional UDP-N-acetylglucosamine pyrophosphorylase / glucosamine-1-phosphate N-acetyltransferase: PHILAsVB114_00950.
4. N-Acetyl-alpha-D-glucosamine 1-phosphate => UDP-N-acetyl-alpha-D-glucosamine. UTP + N-Acetyl-alpha-D-glucosamine 1-phosphate <=> Diphosphate + UDP-N-acetyl-alpha-D-glucosamine (R00416, EC 2.7.7.23). Catalysed by bifunctional UDP-N-acetylglucosamine pyrophosphorylase / glucosamine-1-phosphate N-acetyltransferase: PHILAsVB114_00950.
5. UDP-N-acetyl-alpha-D-glucosamine => UDP-N-acetyl-3-(1-carboxyvinyl)-D-glucosamine. Phosphoenolpyruvate + UDP-N-acetyl-alpha-D-glucosamine <=> UDP-N-acetyl-3-(1-carboxyvinyl)-D-glucosamine + Orthophosphate (R00660, EC 2.5.1.7). Catalysed by UDP-N-acetylglucosamine 1-carboxyvinyltransferase: PHILAsVB114_05725.
6. UDP-N-acetyl-3-(1-carboxyvinyl)-D-glucosamine => UDP-N-acetylmuramate. UDP-N-acetylmuramate + NAD+ <=> UDP-N-acetyl-3-(1-carboxyvinyl)-D-glucosamine + NADH + H+ (R03191, EC 1.3.1.98). Catalysed by UDP-N-acetylmuramate dehydrogenase: PHILAsVB114_01125. Alternatively: UDP-N-acetylmuramate + NADP+ <=> UDP-N-acetyl-3-(1-carboxyvinyl)-D-glucosamine + NADPH + H+ (R03192, EC 1.3.1.98). Catalysed by UDP-N-acetylmuramate dehydrogenase: PHILAsVB114_01125.

GDP-Man biosynthesis, Fru-6P => GDP-Man (module M01000, complete in this genome):
1. D-Fructose 6-phosphate <=> D-Mannose 6-phosphate. D-Mannose 6-phosphate <=> D-Fructose 6-phosphate (R00772, EC 5.3.1.8). Catalysed by mannose-6-phosphate isomerase: PHILAsVB114_03090.
2. D-Mannose 6-phosphate <=> D-Mannose 1-phosphate (R01818, EC 5.4.2.8). Catalysed by phosphomannomutase: PHILAsVB114_01625, PHILAsVB114_01865.
3. D-Mannose 1-phosphate => GDP-mannose. GTP + D-Mannose 1-phosphate <=> Diphosphate + GDP-mannose (R00885, EC 2.7.7.13). Catalysed by mannose-1-phosphate guanylyltransferase: PHILAsVB114_01840.

CDP-Abe biosynthesis, Glc-1P => CDP-Abe (module M01030, partly present):
1. D-Glucose 1-phosphate => CDP-glucose. CTP + D-Glucose 1-phosphate <=> Diphosphate + CDP-glucose (R00956, EC 2.7.7.33). Catalysed by glucose-1-phosphate cytidylyltransferase: PHILAsVB114_06650.
2. CDP-glucose => CDP-4-dehydro-6-deoxy-D-glucose. CDP-glucose <=> CDP-4-dehydro-6-deoxy-D-glucose + H2O (R02426, EC 4.2.1.45). Catalysed by CDP-glucose 4,6-dehydratase: PHILAsVB114_06645.
3. CDP-4-dehydro-6-deoxy-D-glucose => CDP-4-dehydro-3,6-dideoxy-D-glucose. Reaction R03391 or R03392. No gene is listed for this step.
4. CDP-4-dehydro-3,6-dideoxy-D-glucose => CDP-abequose. Reaction R08711. No gene is listed for this step.

Further reactions:
UDP-N-acetyl-alpha-D-glucosamine => UDP-N-acetyl-2-amino-2-deoxy-D-glucuronate. UDP-N-acetyl-alpha-D-glucosamine + 2 NAD+ + H2O <=> UDP-N-acetyl-2-amino-2-deoxy-D-glucuronate + 2 NADH + 2 H+ (R00421, EC 1.1.1.136). Catalysed by UDP-N-acetyl-D-glucosamine dehydrogenase: PHILAsVB114_00560.
dTDP-4-oxo-6-deoxy-D-glucose <=> dTDP-4-dehydro-beta-L-rhamnose (R06514, EC 5.1.3.13). Catalysed by dTDP-4-dehydrorhamnose 3,5-epimerase: PHILAsVB114_06635.
alpha-D-Glucose => alpha-D-Glucose 6-phosphate. ATP + alpha-D-Glucose <=> ADP + alpha-D-Glucose 6-phosphate (R01786, EC 2.7.1.2). Catalysed by glucokinase: PHILAsVB114_02845.
UDP-glucose => UDP-glucuronate. UDP-glucose + H2O + 2 NAD+ <=> UDP-glucuronate + 2 NADH + 2 H+ (R00286, EC 1.1.1.22). Catalysed by UDPglucose 6-dehydrogenase: PHILAsVB114_01675.
alpha-D-Galactose 1-phosphate => UDP-alpha-D-galactose. UDP-glucose + alpha-D-Galactose 1-phosphate <=> D-Glucose 1-phosphate + UDP-alpha-D-galactose (R00955, EC 2.7.7.12). Catalysed by UDPglucose--hexose-1-phosphate uridylyltransferase: PHILAsVB114_05320.
UDP-glucose <=> UDP-alpha-D-galactose (R00291, EC 5.1.3.2). Catalysed by UDP-glucose 4-epimerase: PHILAsVB114_05325.
alpha-D-Glucose 6-phosphate <=> D-Fructose 6-phosphate (R13199, EC 5.3.1.9). Catalysed by glucose-6-phosphate isomerase: PHILAsVB114_03830.

Modules complete in this genome:
UDP-GlcNAc biosynthesis, prokaryotes, Fru-6P => UDP-GlcNAc (M00909)
UDP-MurNAc biosynthesis, Fru-6P => UDP-MurNAc (M00995)
GDP-Man biosynthesis, Fru-6P => GDP-Man (M01000)
